De Novo Triacylglycerol Biosynthesis TG(20:0/a-17:0/i-17:0) (SMP0034005, PW034907)

Organism: Homo sapiens
Category: Metabolic

Description:
A triglyceride (TG, triacylglycerol, TAG, or triacylglyceride) is an ester derived from glycerol and three fatty acids. Triglycerides are the main constituents of body fat in humans and other animals, as well as vegetable fat. They are also present in the blood to enable the bidirectional transference of adipose fat and blood glucose from the liver, and are a major component of human skin oils. (Wikipedia) De novo biosynthesis of triglycerides is also known as the phosphatidic acid pathway, and it is mainly associated with the liver and adipose tissue. All membrane-localized enzymes are coloured dark green in the image. First, dihydroxyacetone phosphate (or glycerone phosphate) from glycolysis is used by the cytosolic enzyme glycerol-3-phosphate dehydrogenase [NAD(+)] to synthesize sn-glycerol 3-phosphate. Second, the mitochondrial outer membrane enzyme glycerol-3-phosphate acyltransferase esterifies an acyl-group to the sn-1 position of sn-glycerol 3-phosphate to form 1-acyl-sn-glycerol 3-phosphate (lysophosphatidic acid or LPA). The next three steps are localized to the endoplasmic reticulum membrane. The enzyme 1-acyl-sn-glycerol-3-phosphate acyltransferase converts LPA into phosphatidic acid (1,2-diacyl-sn-glycerol 3-phosphate) by esterifying an acyl-group to the sn-2 position of the glycerol backbone. Next, magnesium-dependent phosphatidate phosphatase catalyzes the conversion of phosphatidic acid into diacylglycerol. Last, the enzyme diacylglycerol O-acyltransferase synthesizes triacylglycerol from diacylglycerol and a fatty acyl-CoA.

Proteins:
Glycerol-3-phosphate acyltransferase 1, mitochondrial (GPAM, Q9HCL2); Glycerol-3-phosphate dehydrogenase [NAD(+)], cytoplasmic (GPD1, P21695); 1-acyl-sn-glycerol-3-phosphate acyltransferase alpha (AGPAT1, Q99943); Diacylglycerol O-acyltransferase 1 (DGAT1, O75907); Phosphatidate phosphatase LPIN1 (LPIN1, Q14693)

Metabolites:
Anteisoheptadecanoyl-CoA; Coenzyme A; DG(20:0/a-17:0/0:0); Dihydroxyacetone phosphate; Eicosanoyl-CoA; Glycerol 3-phosphate; Hydrogen Ion; Isoheptadecanoyl-CoA; LPA(20:0/0:0); NAD; NADH; PA(20:0/a-17:0); Phosphate; TG(20:0/a-17:0/i-17:0); Water

Steps:
1. NADH + Dihydroxyacetone phosphate + Hydrogen Ion => NAD + Glycerol 3-phosphate; catalyst: Glycerol-3-phosphate dehydrogenase [NAD(+)], cytoplasmic (GPD1)
2. Eicosanoyl-CoA + Glycerol 3-phosphate => Coenzyme A + LPA(20:0/0:0); catalyst: Glycerol-3-phosphate acyltransferase 1, mitochondrial (GPAM)
3. Anteisoheptadecanoyl-CoA + LPA(20:0/0:0) => Coenzyme A + PA(20:0/a-17:0); catalyst: 1-acyl-sn-glycerol-3-phosphate acyltransferase alpha (AGPAT1)
4. Water + PA(20:0/a-17:0) => DG(20:0/a-17:0/0:0) + Phosphate; catalyst: Phosphatidate phosphatase LPIN1 (LPIN1)
5. Isoheptadecanoyl-CoA + DG(20:0/a-17:0/0:0) => Coenzyme A + TG(20:0/a-17:0/i-17:0); catalyst: Diacylglycerol O-acyltransferase 1 (DGAT1)

Linked pathways:
Glycolysis via Dihydroxyacetone phosphate

References:
PMID 18238778, PMID 21873652, PMID 16214399, PMID 8944226, PMID 24549054, PMID 7772607, PMID 14702039, PMID 17974005